Bacillus_anthracis_str._'Ames_Ancestor'_SEED_model (yw595/SEED): genome-scale metabolic model of Bacillus anthracis str. 'Ames Ancestor'
File Seed261594.1.xml in the GitHub repository yw595/SEED.

The model has 1400 reactions, 1325 metabolites and 1008 genes. Metabolites by compartment: cytosol 1074, extracellular 251.

Subsystems (reactions, genes):
- Reactions with no subsystem: 713, 446
- Exchange and demand reactions: 126, 0
- Fatty Acid Biosynthesis FASII: 33, 14
- pyrimidine conversions: 32, 23
- Purine conversions: 31, 23
- Methionine Biosynthesis: 25, 21
- TCA Cycle: 16, 19
- Branched-Chain Amino Acid Biosynthesis: 14, 11
- Folate Biosynthesis: 14, 13
- NAD and NADP cofactor biosynthesis global: 12, 13
- Heme and Siroheme Biosynthesis: 12, 16
- De Novo Purine Biosynthesis: 11, 13
- Mevalonate Branch of Isoprenoid Biosynthesis: 10, 9
- Glutamine, Glutamate, Aspartate and Asparagine Biosynthesis: 10, 20
- Coenzyme A Biosynthesis: 10, 13
- Arginine Biosynthesis: 9, 9
- Leucine Degradation and HMG-CoA Metabolism: 9, 11
- Tryptophan synthesis: 9, 8
- Proline, 4-hydroxyproline uptake and utilization: 8, 6
- Isoleucine degradation: 8, 15
- Inositol catabolism: 8, 8
- Valine degradation: 8, 12
- Riboflavin, FMN and FAD metabolism: 8, 5
- Menaquinone and Phylloquinone Biosynthesis: 8, 12
- n-Phenylalkanoic acid degradation: 8, 7
- Formaldehyde assimilation: Ribulose monophosphate pathway: 8, 7
- Thiamin biosynthesis: 8, 10
- Methionine Salvage: 7, 9
- Common Pathway For Synthesis of Aromatic Compounds (DAHP synthase to chorismate): 7, 8
- Glycolysis and Gluconeogenesis: 7, 9
- Pterin biosynthesis: 7, 3
- Histidine Biosynthesis: 7, 9
- Lysine Biosynthesis DAP Pathway: 7, 7
- Acetyl-CoA fermentation to Butyrate: 6, 8
- Methylcitrate cycle: 6, 5
- Glycerol and Glycerol-3-phosphate Uptake and Utilization: 6, 7
- Deoxyribose and Deoxynucleoside Catabolism: 6, 5
- Pyruvate metabolism I: anaplerotic reactions, PEP: 6, 9
- Pentose phosphate pathway: 5, 6
- Inorganic Sulfur Assimilation: 5, 4
- Polyamine Metabolism: 5, 8
- Isoprenoid Biosynthesis: 5, 3
- Sialic Acid Metabolism: 4, 4
- Acetoin, butanediol metabolism: 4, 6
- dTDP-rhamnose synthesis: 4, 5
- Pyruvate metabolism II: acetyl-CoA, acetogenesis from pyruvate: 4, 7
- Arginine and Ornithine Degradation: 4, 4
- Proline Synthesis: 4, 7
- Glycolate, glyoxylate interconversions: 4, 2
- Phenylalanine and Tyrosine Branches from Chorismate: 4, 3
- Pyruvate Alanine Serine Interconversions: 4, 9
- Biotin biosynthesis: 4, 4
- Histidine Degradation: 4, 4
- Threonine and Homoserine Biosynthesis: 4, 7
- Coenzyme B12 biosynthesis: 4, 5
- MLST: 4, 3
- Fermentations: Mixed acid: 3, 4
- Sucrose utilization: 3, 2
- Pyridoxin (Vitamin B6) Biosynthesis: 3, 4
- Butanol Biosynthesis: 3, 4
- Sucrose Metabolism: 3, 3
- Mannose Metabolism: 3, 3
- Glycerolipid and Glycerophospholipid Metabolism in Bacteria: 3, 6
- Macromolecule biosynthesis: 3, 124
- Maltose and Maltodextrin Utilization: 2, 3
- Lactose and Galactose Uptake and Utilization: 2, 2
- Lysine degradation: 2, 2
- Aromatic amino acid degradation: 2, 2
- Serine Biosynthesis: 2, 2
- D-gluconate and ketogluconates metabolism: 2, 2
- Methylglyoxal Metabolism: 2, 2
- Beta-Glucoside Metabolism: 2, 1
- Glycine cleavage system: 2, 4
- Protection from Reactive Oxygen Species: 2, 8
- Threonine anaerobic catabolism gene cluster: 2, 2
- Entner-Doudoroff Pathway: 2, 1
- Chorismate Synthesis: 2, 2
- Siderophore enterobactin biosynthesis and ferric enterbactin transport: 2, 7
- Alanine biosynthesis: 2, 4
- Threonine degradation: 2, 2
- D-ribose utilization: 2, 3
- CMP-N-acetylneuraminate Biosynthesis: 1, 2
- Dihydroxyacetone kinases: 1, 1
- Methicillin resistance in Staphylococci: 1, 1
- D-Tagatose and Galactitol Utilization: 1, 2
- Fructose utilization: 1, 1
- Protein Acetylation and Deacetylation in Bacteria: 1, 1
- Di-Inositol-Phosphate biosynthesis: 1, 1
- Chitin and N-acetylglucosamine utilization: 1, 1
- Hexitol degradation: 1, 1
- Calvin-Benson cycle: 1, 1
- Glyoxylate bypass: 1, 1
- Lipid A-Ara4N pathway ( Polymyxin resistance ): 1, 2
- Murein hydrolase regulation and cell death: 1, 1
- Glu-tRNA(Gln) transamidation: 1, 1
- tRNA modification Archaea Henri: 1, 1
- Teichoic and lipoteichoic acids biosynthesis: 1, 3
- Nudix proteins (nucleoside triphosphate hydrolases): 1, 1
- N-linked Glycosylation in Bacteria: 1, 2
- Phenylalanine synthesis: 1, 1
- One-carbon metabolism by tetrahydropterines: 1, 1
- Fermentations: Lactate: 1, 3
- Ubiquinone Biosynthesis: 1, 4
- Trehalose Uptake and Utilization: 1, 1
- Propanediol utilization: 1, 1
- Terminal cytochrome C oxidases: 1, 4
- Glyoxylate Synthesis: 1, 1

Biomass reaction Biomass: 35.2379 H2O + 40.0531 ATP + 0.0097352 NAD + 0.0097352 NADP + 0.0097352 CoA + 0.0097352 FAD + 0.0097352 Pyridoxal phosphate + 0.0097352 S-Adenosyl-L-methionine + 0.303346 L-Glutamate + 0.0097352 Heme + 0.0097352 Mn2+ + 0.475734 Glycine + 0.0097352 Zn2+ + 0.310965 L-Alanine + 0.0655116 GTP + 0.376206 L-Lysine + 0.172388 L-Aspartate + 0.0097352 GSH + 0.0097352 Sulfate + 0.224771 L-Arginine + 0.0403616 CTP + 0.303346 L-Glutamine + 0.251915 L-Serine + 0.0097352 TPP + 0.0097352 Cu2+ + 0.13191 L-Methionine + 0.0436068 UTP + 0.0097352 Ca2+ + 0.0633359 L-Tryptophan + 0.20477 L-Phenylalanine + 0.129053 L-Tyrosine + 0.0661932 L-Cysteine + 0.0097352 Tetrahydrofolate + 0.0097352 Cl- + 0.403826 L-Leucine + 0.0127614 dATP + 0.0097352 Putrescine + 0.095242 L-Histidine + 0.18715 L-Proline + 0.172388 L-Asparagine + 0.0097352 Co2+ + 0.357634 L-Valine + 0.217152 L-Threonine + 0.0097352 10-Formyltetrahydrofolate + 0.0097352 K+ + 0.0097352 Riboflavin + 0.0069452 dGTP + 0.0097352 Mg_Mg + 0.0097352 Spermidine + 0.314298 L-Isoleucine + 0.0097352 5-Methyltetrahydrofolate + 0.0069452 dCTP + 0.0127614 TTP + 0.0097352 Siroheme + 0.00185936 Bactoprenyl diphosphate + 0.0097352 Fe2+ + 0.0097352 fe3 + 0.00185936 tcam + 0.0097352 ACP + 0.0097352 2-Demethylmenaquinone 8 + 0.0097352 Menaquinone 8 + 0.00858713 phosphatidylethanolamine dioctadecanoyl + 0.00858713 Phosphatidylglycerol dioctadecanoyl + 0.00185936 Peptidoglycan polymer (n subunits) + 0.00185936 glycerol teichoic acid (n=45), linked, unsubstituted + 0.00185936 glycerol teichoic acid (n=45), linked, D-ala substituted + 0.00185936 glycerol teichoic acid (n=45), linked, glucose substituted + 0.00858713 Diisoheptadecanoylphosphatidylethanolamine + 0.00858713 Dianteisoheptadecanoylphosphatidylethanolamine + 0.00858713 Diisoheptadecanoylphosphatidylglycerol + 0.00858713 Dianteisoheptadecanoylphosphatidylglycerol + 0.00185936 Stearoyllipoteichoic acid (n=24), linked, unsubstituted + 0.00185936 Isoheptadecanoyllipoteichoic acid (n=24), linked, unsubstituted + 0.00185936 Anteisoheptadecanoyllipoteichoic acid (n=24), linked, unsubstituted + 0.00185936 Stearoyllipoteichoic acid (n=24), linked, glucose substituted + 0.00185936 Isoheptadecanoyllipoteichoic acid (n=24), linked, glucose substituted + 0.00185936 Anteisoheptadecanoyllipoteichoic acid (n=24), linked, glucose substituted + 0.00185936 Stearoyllipoteichoic acid (n=24), linked, N-acetyl-D-glucosamine + 0.00185936 Isoheptadecanoyllipoteichoic acid (n=24), linked, N-acetyl-D-glucosamine + 0.00185936 Anteisoheptadecanoyllipoteichoic acid (n=24), linked, N-acetyl-D-glucosamine + 0.00185936 Stearoyllipoteichoic acid (n=24), linked, D-alanine substituted + 0.00185936 Isoheptadecanoyllipoteichoic acid (n=24), linked, D-alanine substituted + 0.00185936 Anteisoheptadecanoyllipoteichoic acid (n=24), linked, D-alanine substituted + 0.00858713 Stearoylcardiolipin (B. subtilis) + 0.00858713 Isoheptadecanoylcardiolipin (B. subtilis) + 0.00858713 Anteisoheptadecanoylcardiolipin (B. subtilis) + Protein biosynthesis + DNA replication + RNA transcription => 40 ADP + 39.9903 Phosphate + 0.163409 PPi + 40 H+ + Biomass + 0.0097352 apo-ACP + 0.00743743 Peptidoglycan polymer (n-1 subunits)